One subsystem of Leaf299 (apachecolab/GEM-Generation-Pipeline), a genome-scale metabolic model of an organism or community that the file does not name: 11 reactions and 8 genes.

1. N-acetyl-g-glutamyl-phosphate reductase, EC 1.2.1.38
   N-Acetyl-L-glutamate 5-semialdehyde + NADP+ + Phosphate <=> N-Acetyl-L-glutamyl 5-phosphate + H+ + NADPH  (cytosol)
   Genes: WP_055793272.1
   Rhea 21588, 21589; KEGG R03443; MetaNetX MNXR95530

2. Glutamate-5-semialdehyde dehydrogenase, EC 1.2.1.41
   L-Glutamate 5-phosphate + H+ + NADPH => L-Glutamate 5-semialdehyde + NADP+ + Phosphate  (cytosol)
   Genes: WP_055792349.1
   Rhea 19541, 19542; KEGG R03313; MetaNetX MNXR99896

3. L-glutamate 5-semialdehyde dehydratase (spontaneous)
   L-Glutamate 5-semialdehyde => 1-Pyrroline-5-carboxylate + H_2O + H+  (cytosol)
   Genes: none (spontaneous)
   Rhea 28234, 28235; KEGG R03314; MetaNetX MNXR153703

4. Acetylornithine deacetylase, EC 3.5.1.14, 3.5.1.16
   N2-Acetyl-L-ornithine + H_2O => Acetate + Ornithine  (cytosol)
   Genes: WP_055787861.1 or WP_055792092.1
   Rhea 15941, 15942; KEGG R00669; MetaNetX MNXR95377

5. Ornithine carbamoyltransferase, EC 2.1.3.3
   Carbamoyl phosphate + Ornithine <=> L-Citrulline + H+ + Phosphate  (cytosol)
   Genes: WP_055793253.1
   Rhea 19513, 19514; KEGG R01398; MetaNetX MNXR102137

6. Acetylornithine deacetylase, EC 3.5.1.14, 3.5.1.16
   N2-Acetyl-L-ornithine + H_2O => Acetate + L Ornithine  (cytosol)
   Genes: WP_055792092.1
   Rhea 15941, 15942; KEGG R00669; MetaNetX MNXR95377

7. Ornithine transaminase, EC 2.6.1.13
   2-Oxoglutarate + L Ornithine => L-Glutamate 5-semialdehyde + L-Glutamate  (cytosol)
   Genes: WP_055789372.1
   Rhea 25160, 25161; KEGG R00667; MetaNetX MNXR102220

8. N-acetylglutamate synthase, EC 2.3.1.1
   Acetyl-CoA + L-Glutamate => N-Acetyl-L-glutamate + CoA + H+  (cytosol)
   Genes: WP_055789862.1
   Rhea 24292, 24293; KEGG R00259; MetaNetX MNXR190531

9. Arginase, EC 3.5.3.1
   L-Arginine + H_2O => L Ornithine + Urea  (cytosol)
   Genes: WP_055793688.1
   Rhea 20569, 20570; KEGG R00551; MetaNetX MNXR95945

10. Glutamate 5 semialdehyde dehydrogenase, EC 1.2.1.41
   L-Glutamate 5-phosphate + H+ + NADH => L-Glutamate 5-semialdehyde + NAD+ + Phosphate  (cytosol)
   Genes: WP_055792349.1
   MetaNetX MNXR99898

11. Spermidine synthase, EC 2.5.1.16
   S-Adenosylmethioninamine + Putrescine => 5-Methylthioadenosine + H+ + Spermidine  (cytosol)
   Rhea 12721, 12722; KEGG R01920; MetaNetX MNXR190686

Subsystem: Urea cycle